One subsystem of AGORA2 Lachnospira multipara MC2003, a genome-scale metabolic model of Lachnospira multipara MC2003, version 2.01: 14 reactions and 15 genes.
Reactions are grouped by the subsystem they have in other AGORA2 strains.

1. 5-deoxyadenosine nuclosidase
   5-Deoxyadenosine + H2O -> 5-deoxyribose + Adenine  (cytoplasm)

2. acetylornithine transaminase, EC 2.6.1.11
   N(2)-acetyl-L-ornithine + 2-Oxoglutarate <-> 2-acetamido-5-oxopentanoate + L-glutamate  (cytoplasm)
   Genes: T520_RS0107020

3. glutamate 5-kinase, EC 2.7.2.11
   ATP + L-glutamate -> ADP + L-Glutamate 5-phosphate  (cytoplasm)
   Genes: T520_RS0103455

4. Glutamate-5-semialdehyde dehydrogenase, reversible, EC 1.2.1.41
   L-Glutamate 5-phosphate + H+ + NADPH <-> L-Glutamate 5-semialdehyde + NADP+ + phosphate  (cytoplasm)
   Genes: T520_RS0110500

5. ornithine transacetylase, EC 2.3.1.35
   N(2)-acetyl-L-ornithine + L-glutamate <-> N-acetyl-L-glutamate(2-) + Ornithine  (cytoplasm)
   Genes: T520_RS0107030

6. acetylglutamate kinase, EC 2.7.2.8
   N-acetyl-L-glutamate(2-) + ATP -> N-acetyl-L-gamma-glutamyl phosphate(3-) + ADP  (cytoplasm)
   Genes: T520_RS0107025

7. arginine decarboxylase, EC 4.1.1.19
   L-arginine + H+ -> agmatinium(2+) + CO2  (cytoplasm)
   Genes: T520_RS0107365

8. Agmantine deiminase, EC 3.5.3.12
   agmatinium(2+) + H2O -> N-Carbamoylputrescine + Ammonium  (cytoplasm)
   Genes: T520_RS0107345

9. Carbamate kinase
   ATP + CO2 + Ammonium -> ADP + Carbamoyl phosphate + 2 H+  (cytoplasm)
   Genes: T520_RS0105135

10. L-Erythro-4-Hydroxyglutamate:2-Oxoglutarate Aminotransferase, EC 2.6.1.1
   2-Oxoglutarate + erythro-4-hydroxy-L-glutamate(1-) -> 4-hydroxy-2-oxoglutarate(2-) + L-glutamate  (cytoplasm)
   Genes: T520_RS0108200 or T520_RS0108885

11. 2-dehydro-3-deoxy-phosphogluconate aldolase, EC 4.1.2.14
   4-hydroxy-2-oxoglutarate(2-) <-> glyoxylate + Pyruvate  (cytoplasm)
   Genes: (T520_RS0107825 or T520_RS0102465) and (T520_RS0102465 or T520_RS0107825)

12. methylthioadenosine nucleosidase, EC 3.2.2.16
   5-Methylthioadenosine + H2O -> 5-Methylthio-D-ribose + Adenine  (cytoplasm)
   Genes: (T520_RS0102185 or T520_RS0103075) and (T520_RS0103075 or T520_RS0102185)

13. L-ProlineNADP+ 5-oxidoreductase, EC 1.5.1.2
   NADP+ + L-proline <-> 1-Pyrroline-5-carboxylate + 2 H+ + NADPH  (cytoplasm)
   Genes: T520_RS0104030

14. L-ProlineNAD+ 5-Oxidoreductase, EC 1.5.1.2, 1.5.99.8
   NAD+ + L-proline -> 1-Pyrroline-5-carboxylate + 2 H+ + NADH  (cytoplasm)
   Genes: T520_RS0104030

Subsystem: Arginine and proline metabolism